One subsystem of Path2Models BMID000000140424, a genome-scale metabolic model of Synechococcus sp. (strain JA-2-3B'a(2-13)): 8 reactions and 7 genes.
The model assigns no subsystems; reactions are grouped by the KEGG pathway of their KEGG reaction, so a group may be only a fragment of its pathway. Arrows are two-way because the pipeline did not curate directions.

1. Hydrogen selenide:NADP+ oxidoreductase, EC 1.8.1.2, 1.8.1.9
   2 H(+) + 3 H2O + 3 NADP(+) + hydrogen selenide <-> 5 H(+) + selenous acid + 3 NADPH  (intracellular)
   Genes: CYB_2806

2. ATP:selenide, water phosphotransferase, EC 2.7.9.3
   H2O + ATP + hydrogen selenide <-> H(+) + selenophosphate + AMP + phosphate  (intracellular)
   Genes: CYB_1184

3. L-selenocysteine selenide-lyase (L-alanine-forming), EC 4.4.1.16
   H(+) + L-alanine zwitterion + an oxidized electron acceptor + hydrogen selenide <-> AH2 + L-selenocysteine zwitterion  (intracellular)
   Genes: CYB_1997

4. ATP:selenate adenylyltransferase, EC 2.7.7.4
   2 H(+) + selenic acid + ATP <-> 2 H(+) + diphosphate(3-) + adenosine 5'-phosphoselenate  (intracellular)
   Genes: CYB_1070

5. Selenomethionine:tRNAMet ligase (AMP-forming), EC 6.1.1.10
   diphosphate(3-) + AMP + Sem-tRNA(Met) <-> L-selenomethionine + ATP + tRNA(Met)  (intracellular)
   Genes: CYB_2229

6. 5-methyltetrahydropteroyltri-L-glutamate:L-selenohomocysteine Se-methyltransferase, EC 2.1.1.13, 2.1.1.14
   5 H(+) + L-selenomethionine + tetrahydropteroyltri-L-glutamate(4-) <-> 5 H(+) + selenohomocysteine + 5-methyltetrahydropteroyltri-L-glutamate(4-)  (intracellular)
   Genes: CYB_1886 or CYB_2208

7. Se-methyl-L-selenocysteine methaneselenol-lyase (deaminating; pyruvate-forming), EC 4.4.1.16
   H2O + Se-methyl-L-selenocysteine zwitterion <-> NH4(+) + pyruvate + methylselenol  (intracellular)
   Genes: CYB_1997

8. methaneselenol:NADP+ oxidoreductase, EC 1.8.1.9
   2 H2O + 2 NADP(+) + methylselenol <-> 2 H(+) + Methylselenic acid + 2 NADPH  (intracellular)
   Genes: CYB_2806

Subsystem: Selenocompound metabolism